Path2Models BMID000000142372: Histidine metabolism
Organism: Staphylococcus aureus 08BA02176
14 reactions and 13 genes.
The model assigns no subsystems; reactions are grouped by the KEGG pathway of their KEGG reaction, so a group may be only a fragment of its pathway. Arrows are two-way because the pipeline did not curate directions.

1. 4-imidazolone-5-propanoate amidohydrolase (MNXR55662_i), EC 3.5.2.7
   H(+) + H2O + 4-Imidazolone-5-propanoate <=> H(+) + N-formimidoyl-L-glutamate(1-)  (intracellular)
   Genes: C248_2373
   KEGG R02288

2. N-Formimino-L-glutamate formiminohydrolase (MNXR33152_i), EC 3.5.3.8
   H2O + N-formimidoyl-L-glutamate(1-) <=> formamide + L-glutamate  (intracellular)
   Genes: C248_2376
   KEGG R02285

3. 5-Amino-2-oxopentanoate:2-oxoglutarate aminotransferase (MNXR31722_i), EC 2.6.1.9
   3-(imidazol-4-yl)-2-oxopropyl phosphate(2-) + L-glutamate <=> L-histidinol phosphate(1-) + 2-oxoglutarate  (intracellular)
   Genes: C248_0809 or C248_2746
   KEGG R03243

4. R04558 (MNXR31741_i), EC 2.4.2.-, 4.1.3.-
   H(+) + D-erythro-1-(imidazol-4-yl)glycerol 3-phosphate(2-) + 5-amino-1-(5-phospho-D-ribosyl)imidazole-4-carboxamide(2-) + L-glutamate <=> 5-[(5-phospho-1-deoxy-D-ribulos-1-ylimino)methylamino]-1-(5-phospho-D-ribosyl)imidazole-4-carboxamide + L-glutamine zwitterion  (intracellular)
   Genes: C248_2742 or C248_2744
   KEGG R04558

5. N-(5'-Phospho-D-ribosylformimino)-5-amino-1- (5''-phospho-D-ribosyl)-4-imidazolecarboxamide ketol-isomerase (MNXR4439_i), EC 5.3.1.16
   1-(5-phospho-D-ribosyl)-5-[(5-phospho-D-ribosylamino)methylideneamino]imidazole-4-carboxamide(4-) <=> 5-[(5-phospho-1-deoxy-D-ribulos-1-ylimino)methylamino]-1-(5-phospho-D-ribosyl)imidazole-4-carboxamide  (intracellular)
   Genes: C248_2743
   KEGG R04640

6. 5-Formiminotetrahydrofolate:L-glutamate N-formiminotransferase (MNXR32839_i), EC 2.1.2.5, 4.3.1.4
   L-glutamate + 5-formimidoyltetrahydrofolate(2-) <=> N-formimidoyl-L-glutamate(1-) + (6S)-5,6,7,8-tetrahydrofolate  (intracellular)
   Genes: C248_2376
   KEGG R02287

7. 4,5-Dihydro-4-oxo-5-imidazolepropanoate hydro-lyase (MNXR56038_i), EC 4.2.1.49
   H(+) + 4-Imidazolone-5-propanoate <=> H(+) + H2O + trans-urocanate  (intracellular)
   Genes: C248_2374
   KEGG R02914

8. L-histidine ammonia-lyase (urocanate-forming) (MNXR2963_i), EC 4.3.1.3
   NH4(+) + trans-urocanate <=> L-histidine zwitterion  (intracellular)
   Genes: C248_0008
   KEGG R01168

9. L-histidinal:NAD+ oxidoreductase (MNXR59227_i), EC 1.1.1.23
   H2O + L-histidinal + NAD(+) <=> 2 H(+) + NADH(2-) + L-histidine zwitterion  (intracellular)
   Genes: C248_2747
   KEGG R01163

10. L-Histidinol:NAD+ oxidoreductase (MNXR58251_i), EC 1.1.1.23
   H(+) + NADH(2-) + L-histidinal <=> L-histidinol(1+) + NAD(+)  (intracellular)
   Genes: C248_2747
   KEGG R03012

11. 1-(5-phospho-D-ribosyl)-ATP:diphosphate phospho-alpha-D-ribosyl-transferase (MNXR55088_i), EC 2.4.2.17
   ATP + 5-phosphoribosyl diphosphate <=> diphosphate(3-) + 1-(5-phospho-D-ribosyl)-ATP  (intracellular)
   Genes: C248_2748
   KEGG R01071

12. Phosphoribosyl-ATP pyrophosphohydrolase (MNXR4426_i), EC 3.6.1.31
   H(+) + diphosphate(3-) + 1-(5-phosphoribosyl)-5'-AMP <=> 1-(5-phospho-D-ribosyl)-ATP + H2O  (intracellular)
   Genes: C248_2741
   KEGG R04035

13. D-erythro-1-(Imidazol-4-yl)glycerol 3-phosphate hydro-lyase (MNXR3090_i), EC 4.2.1.19
   3-(imidazol-4-yl)-2-oxopropyl phosphate(2-) + H2O <=> D-erythro-1-(imidazol-4-yl)glycerol 3-phosphate(2-)  (intracellular)
   Genes: C248_2745
   KEGG R03457

14. 1-(5-phospho-D-ribosyl)-AMP 1,6-hydrolase (MNXR4424_i), EC 3.5.4.19
   1-(5-phospho-D-ribosyl)-5-[(5-phospho-D-ribosylamino)methylideneamino]imidazole-4-carboxamide(4-) <=> 1-(5-phosphoribosyl)-5'-AMP + H2O  (intracellular)
   Genes: C248_2741
   KEGG R04037